Pathway: O-Antigen nucleotide sugar biosynthesis - Shigella flexneri 8401 (serotype 5b)
KEGG pathway sfv00541
Organism: Shigella flexneri 8401 (serotype 5b) (Prokaryotes > Bacteria > Enterobacteria > Shigella)
The steps and any description are KEGG's general ones. This genome's genes are matched to them by orthology.
Class: Metabolism > Glycan biosynthesis and metabolism

[ADP-LDmanHep biosynthesis, sedoheptulose-7P => ADP-LDmanHep (module M00064, complete in this genome)]
1) Sedoheptulose 7-phosphate <=> D-glycero-beta-D-manno-Heptose 7-phosphate (R05645, EC 5.3.1.28). Catalysed by D-sedoheptulose 7-phosphate isomerase: gmhA (SFV_0306).
2) D-glycero-beta-D-manno-Heptose 7-phosphate => D-glycero-beta-D-manno-Heptose 1,7-bisphosphate. ATP + D-glycero-beta-D-manno-Heptose 7-phosphate <=> ADP + D-glycero-beta-D-manno-Heptose 1,7-bisphosphate (R05646, EC 2.7.1.167). Catalysed by D-beta-D-heptose 7-phosphate kinase / D-beta-D-heptose 1-phosphate adenosyltransferase: SFV_3092.
3) D-glycero-beta-D-manno-Heptose 1,7-bisphosphate => D-glycero-beta-D-manno-Heptose 1-phosphate. D-glycero-beta-D-manno-Heptose 1,7-bisphosphate + H2O <=> D-glycero-beta-D-manno-Heptose 1-phosphate + Orthophosphate (R05647, EC 3.1.3.82). Catalysed by D-glycero-D-manno-heptose 1,7-bisphosphate phosphatase: yaeD (SFV_0184).
4) D-glycero-beta-D-manno-Heptose 1-phosphate => ADP-D-glycero-beta-D-manno-heptose. ATP + D-glycero-beta-D-manno-Heptose 1-phosphate <=> Diphosphate + ADP-D-glycero-beta-D-manno-heptose (R05644, EC 2.7.7.70). Catalysed by D-beta-D-heptose 7-phosphate kinase / D-beta-D-heptose 1-phosphate adenosyltransferase: SFV_3092.
5) ADP-D-glycero-beta-D-manno-heptose <=> ADP-L-glycero-beta-D-manno-heptose (R05176, EC 5.1.3.20). Catalysed by ADP-L-glycero-D-manno-heptose 6-epimerase: rfaD (SFV_3909).

[CMP-KDO biosynthesis, ribulose-5P => CMP-KDO (module M00063, complete in this genome)]
1) D-Ribulose 5-phosphate <=> D-Arabinose 5-phosphate. D-Arabinose 5-phosphate <=> D-Ribulose 5-phosphate (R01530, EC 5.3.1.13). Catalysed by arabinose-5-phosphate isomerase: yrbH (SFV_3227).
2) D-Arabinose 5-phosphate => 3-Deoxy-D-manno-octulosonate 8-phosphate. 3-Deoxy-D-manno-octulosonate 8-phosphate + Orthophosphate <=> Phosphoenolpyruvate + D-Arabinose 5-phosphate + H2O (R03254, EC 2.5.1.55). Catalysed by 2-dehydro-3-deoxyphosphooctonate aldolase (KDO 8-P synthase): kdsA (SFV_1229).
3) 3-Deoxy-D-manno-octulosonate 8-phosphate => 3-Deoxy-D-manno-octulosonate. 3-Deoxy-D-manno-octulosonate 8-phosphate + H2O <=> 3-Deoxy-D-manno-octulosonate + Orthophosphate (R03350, EC 3.1.3.45). Catalysed by 3-deoxy-D-manno-octulosonate 8-phosphate phosphatase (KDO 8-P phosphatase): yrbI (SFV_3228).
4) 3-Deoxy-D-manno-octulosonate => CMP-3-deoxy-D-manno-octulosonate. CTP + 3-Deoxy-D-manno-octulosonate <=> Diphosphate + CMP-3-deoxy-D-manno-octulosonate (R03351, EC 2.7.7.38). Catalysed by 3-deoxy-manno-octulosonate cytidylyltransferase (CMP-KDO synthetase): kdsB (SFV_0919).

[dTDP-L-Rha biosynthesis, Glc-1P => dTDP-L-Rha (module M00793, complete in this genome)]
1) D-Glucose 1-phosphate => dTDP-glucose. dTTP + D-Glucose 1-phosphate <=> Diphosphate + dTDP-glucose (R02328, EC 2.7.7.24). Catalysed by glucose-1-phosphate thymidylyltransferase: rfbA (SFV_2096), rffH (SFV_3715).
2) dTDP-glucose => dTDP-4-oxo-6-deoxy-D-glucose. dTDP-glucose <=> dTDP-4-oxo-6-deoxy-D-glucose + H2O (R06513, EC 4.2.1.46). Catalysed by dTDP-glucose 4,6-dehydratase: rfbB (SFV_2098), rffG (SFV_3716).
3) dTDP-4-oxo-6-deoxy-D-glucose <=> dTDP-4-dehydro-beta-L-rhamnose (R06514, EC 5.1.3.13). Catalysed by dTDP-4-dehydrorhamnose 3,5-epimerase: rfbC (SFV_2095).
4) dTDP-4-dehydro-beta-L-rhamnose => dTDP-L-rhamnose. dTDP-L-rhamnose + NADP+ <=> dTDP-4-dehydro-beta-L-rhamnose + NADPH + H+ (R02777, EC 1.1.1.133). Catalysed by dTDP-4-dehydrorhamnose reductase: rfbD (SFV_2097).

[dTDP-D-Fuc4NAc biosynthesis, Glc-1P => dTDP-D-Fuc4NAc (module M01025, complete in this genome)]
1) D-Glucose 1-phosphate => dTDP-glucose. Reaction R02328 (rfbA, rffH), as in step 1 of module M00793.
2) dTDP-glucose => dTDP-4-oxo-6-deoxy-D-glucose. Reaction R06513 (rfbB, rffG), as in step 2 of module M00793.
3) dTDP-4-oxo-6-deoxy-D-glucose => dTDP-4-amino-4,6-dideoxy-D-galactose. dTDP-4-amino-4,6-dideoxy-D-galactose + 2-Oxoglutarate <=> dTDP-4-oxo-6-deoxy-D-glucose + L-Glutamate (R04438, EC 2.6.1.59). Catalysed by dTDP-4-amino-4,6-dideoxygalactose transaminase: wecE (SFV_3713).
4) dTDP-4-amino-4,6-dideoxy-D-galactose => dTDP-4-acetamido-4,6-dideoxy-alpha-D-galactose. Acetyl-CoA + dTDP-4-amino-4,6-dideoxy-D-galactose <=> CoA + dTDP-4-acetamido-4,6-dideoxy-alpha-D-galactose (R10142, EC 2.3.1.210). Catalysed by dTDP-4-amino-4,6-dideoxy-D-galactose acyltransferase: wecD (SFV_3714).

[GDP-L-Fuc biosynthesis, GDP-Man => GDP-L-Fuc (module M01016, complete in this genome)]
1) GDP-mannose => GDP-4-dehydro-6-deoxy-D-mannose. GDP-mannose <=> GDP-4-dehydro-6-deoxy-D-mannose + H2O (R00888, EC 4.2.1.47). Catalysed by GDPmannose 4,6-dehydratase: gmd (SFV_2110).
2) GDP-4-dehydro-6-deoxy-D-mannose => GDP-L-fucose. GDP-L-fucose + NADP+ <=> GDP-4-dehydro-6-deoxy-D-mannose + NADPH + H+ (R05692, EC 1.1.1.271). Catalysed by GDP-L-fucose synthase: wcaG (SFV_2109).

[UDP-ManNAcA biosynthesis, UDP-GlcNAc => UDP-ManNAcA (module M01014, complete in this genome)]
1) UDP-N-acetyl-alpha-D-glucosamine <=> UDP-N-acetyl-D-mannosamine (R00420, EC 5.1.3.14). Catalysed by UDP-N-acetylglucosamine 2-epimerase (non-hydrolysing): wecB (SFV_3718).
2) UDP-N-acetyl-D-mannosamine => UDP-N-acetyl-D-mannosaminouronate. UDP-N-acetyl-D-mannosamine + 2 NAD+ + H2O <=> UDP-N-acetyl-D-mannosaminouronate + 2 NADH + 2 H+ (R03317, EC 1.1.1.336). Catalysed by UDP-N-acetyl-D-mannosaminuronic acid dehydrogenase: wecC (SFV_3717).

[Und-P-alpha-L-Ara4N biosynthesis, UDP-Glc => UDP-L-Ara4FN => Und-P-alpha-L-Ara4N (module M00761, partly present)]
1) UDP-glucose => UDP-glucuronate. Reaction R00286. No gene is listed for this step.
2) UDP-glucuronate => UDP-L-Ara4O. UDP-glucuronate + NAD+ <=> UDP-L-Ara4O + CO2 + NADH + H+ (R07658, EC 1.1.1.305). Catalysed by UDP-4-amino-4-deoxy-L-arabinose formyltransferase / UDP-glucuronic acid dehydrogenase (UDP-4-keto-hexauronic acid decarboxylating): SFV_2325.
3) UDP-L-Ara4O => UDP-L-Ara4N. UDP-L-Ara4O + L-Glutamate <=> UDP-L-Ara4N + 2-Oxoglutarate (R07659, EC 2.6.1.87). Catalysed by UDP-4-amino-4-deoxy-L-arabinose-oxoglutarate aminotransferase: SFV_2323.
4) UDP-L-Ara4N => UDP-L-Ara4FN. 10-Formyltetrahydrofolate + UDP-L-Ara4N <=> Tetrahydrofolate + UDP-L-Ara4FN (R07660, EC 2.1.2.13). Catalysed by UDP-4-amino-4-deoxy-L-arabinose formyltransferase / UDP-glucuronic acid dehydrogenase (UDP-4-keto-hexauronic acid decarboxylating): SFV_2325.
5) UDP-L-Ara4FN => Undecaprenyl phosphate alpha-L-Ara4FN. UDP-L-Ara4FN + di-trans,poly-cis-Undecaprenyl phosphate <=> Undecaprenyl phosphate alpha-L-Ara4FN + UDP (R07661, EC 2.4.2.53). Catalysed by undecaprenyl-phosphate 4-deoxy-4-formamido-L-arabinose transferase: SFV_2324.
6) Undecaprenyl phosphate alpha-L-Ara4FN => Undecaprenyl phosphate alpha-L-Ara4N. Undecaprenyl phosphate alpha-L-Ara4FN + H2O <=> Undecaprenyl phosphate alpha-L-Ara4N + Formate (R07662, EC 3.5.1.-). Catalysed by undecaprenyl phosphate-alpha-L-ara4FN deformylase: SFV_2326.

[GDP-DDmanHep biosynthesis, sedoheptulose-7P => GDP-DDmanHep (module M01028, partly present)]
1) Sedoheptulose 7-phosphate <=> D-glycero-alpha-D-manno-Heptose 7-phosphate (R09769, EC 5.3.1.28). Catalysed by D-sedoheptulose 7-phosphate isomerase: gmhA.
2) D-glycero-alpha-D-manno-Heptose 7-phosphate => D-glycero-alpha-D-manno-Heptose 1,7-bisphosphate. Reaction R09770. No gene is listed for this step.
3) D-glycero-alpha-D-manno-Heptose 1,7-bisphosphate => D-glycero-alpha-D-manno-Heptose 1-phosphate. D-glycero-alpha-D-manno-Heptose 1,7-bisphosphate + H2O <=> D-glycero-alpha-D-manno-Heptose 1-phosphate + Orthophosphate (R09771, EC 3.1.3.83). Catalysed by D-glycero-D-manno-heptose 1,7-bisphosphate phosphatase: yaeD.
4) D-glycero-alpha-D-manno-Heptose 1-phosphate => GDP-D-glycero-alpha-D-manno-heptose. Reaction R09772. No gene is listed for this step.

[Further reactions]
* N-Acetyl-D-mannosamine => N-Acetyl-D-mannosamine 6-phosphate. ATP + N-Acetyl-D-mannosamine <=> ADP + N-Acetyl-D-mannosamine 6-phosphate (R02705, EC 2.7.1.60). Catalysed by N-acylmannosamine kinase: yhcI (SFV_3247).
* D-Mannose 1-phosphate <=> GDP-mannose. GTP + D-Mannose 1-phosphate <=> Diphosphate + GDP-mannose (R00885, EC 2.7.7.13). Catalysed by mannose-1-phosphate guanylyltransferase: cpsB (SFV_2106).
* N-Acetylneuraminate => N-Acetyl-D-mannosamine. N-Acetylneuraminate <=> N-Acetyl-D-mannosamine + Pyruvate (R01811, EC 4.1.3.3). Catalysed by N-acetylneuraminate lyase: nanA (SFV_3250).
* D-Glucose 1-phosphate <=> UDP-glucose. UTP + D-Glucose 1-phosphate <=> Diphosphate + UDP-glucose (R00289, EC 2.7.7.9). Catalysed by UTP--glucose-1-phosphate uridylyltransferase: galU (SFV_1249), galF (SFV_2099).
* N-Acetyl-alpha-D-glucosamine 1-phosphate => UDP-N-acetyl-alpha-D-glucosamine. UTP + N-Acetyl-alpha-D-glucosamine 1-phosphate <=> Diphosphate + UDP-N-acetyl-alpha-D-glucosamine (R00416, EC 2.7.7.23). Catalysed by bifunctional UDP-N-acetylglucosamine pyrophosphorylase / glucosamine-1-phosphate N-acetyltransferase: glmU (SFV_3756).

[Modules complete in this genome]
* CMP-KDO biosynthesis, ribulose-5P => CMP-KDO (M00063)
* ADP-LDmanHep biosynthesis, sedoheptulose-7P => ADP-LDmanHep (M00064)
* dTDP-L-Rha biosynthesis, Glc-1P => dTDP-L-Rha (M00793)
* GDP-L-Fuc biosynthesis, GDP-Man => GDP-L-Fuc (M01016)
* UDP-ManNAcA biosynthesis, UDP-GlcNAc => UDP-ManNAcA (M01014)
* dTDP-D-Fuc4NAc biosynthesis, Glc-1P => dTDP-D-Fuc4NAc (M01025)
